Pentose phosphate pathway in an organism or community that the file does not name
Subsystem of SRR9220542.asm1 (Gibbons-Lab/2021_microbiome_course_data), a genome-scale metabolic model of an organism or community that the file does not name. It holds 15 reactions and 28 genes.
The model file names no subsystems; reactions are grouped by the subsystem or pathway that their identifiers have in BiGG, VMH, KEGG or MetaCyc, so a group may be only a fragment of its pathway.

- D-Glucose 6-phosphate + NADP+ <=> 6-phospho-D-glucono-1,5-lactone + H+ + NADPH in the cytosol. Glucose 6-phosphate dehydrogenase (EC 1.1.1.363, 1.1.1.49), encoded by k141_273_74. Rhea 15841, 15842; KEGG R00835; MetaNetX MNXR99907.
- 6-phospho-D-glucono-1,5-lactone + H2O => 6-Phospho-D-gluconate + H+ in the cytosol. 6-phosphogluconolactonase (EC 3.1.1.31), encoded by k141_148_115 or k141_233_32 or k141_273_74. Rhea 12556, 12557; KEGG R02035; MetaNetX MNXR102539.
- 6-Phospho-D-gluconate => 2-Dehydro-3-deoxy-D-gluconate 6-phosphate + H2O in the cytosol. 6-phosphogluconate dehydratase (EC 4.2.1.12), encoded by k141_207_45 or k141_273_75 or k141_73_7. Rhea 17277, 17278; KEGG R02036; MetaNetX MNXR97898.
- 2-Dehydro-3-deoxy-D-gluconate 6-phosphate => Glyceraldehyde 3-phosphate + Pyruvate in the cytosol. 2-dehydro-3-deoxy-phosphogluconate aldolase (EC 4.1.2.14, 4.1.2.55), encoded by k141_273_76 or k141_290_16. Rhea 17089, 17090; KEGG R05605; MetaNetX MNXR97897.
- Glyceraldehyde 3-phosphate + Sedoheptulose 7-phosphate <=> D-Erythrose 4-phosphate + D-Fructose 6-phosphate in the cytosol. Transaldolase (EC 2.2.1.2), encoded by k141_135_2 or k141_211_5 or k141_4_52. Rhea 17053, 17054; KEGG R01827; MetaNetX MNXR104715.
- Sedoheptulose 1,7-bisphosphate <=> Dihydroxyacetone phosphate + D-Erythrose 4-phosphate in the cytosol. Sedoheptulose 1,7-bisphosphate D-glyceraldehyde-3-phosphate-lyase (EC 4.1.2.13), encoded by k141_227_13 or k141_244_3 or k141_283_7 or k141_293_3 or k141_82_41. Rhea 30167, 30168; KEGG R01829; MetaNetX MNXR99461.
- D-Erythrose 4-phosphate + D-Xylulose 5-phosphate <=> D-Fructose 6-phosphate + Glyceraldehyde 3-phosphate in the cytosol. Transketolase (EC 2.2.1.1), encoded by k141_105_3 or k141_211_6. Rhea 27626, 27627; KEGG R01830; MetaNetX MNXR104869.
- Alpha-D-Ribose 5-phosphate + D-Xylulose 5-phosphate <=> Glyceraldehyde 3-phosphate + Sedoheptulose 7-phosphate in the cytosol. Transketolase (EC 2.2.1.1), encoded by k141_105_3 or k141_211_6. MetaNetX MNXR104868.
- ATP + Sedoheptulose 7-phosphate => ADP + H+ + Sedoheptulose 1,7-bisphosphate in the cytosol. Phosphofructokinase (s7p) (EC 2.7.1.11), encoded by k141_4_18. Rhea 31443, 31444; KEGG R01843; MetaNetX MNXR102510.
- H2O + Sedoheptulose 1,7-bisphosphate => Phosphate + Sedoheptulose 7-phosphate in the cytosol. Sedoheptulose-bisphosphatase (EC 3.1.3.11, 3.1.3.37), encoded by k141_4_27. Rhea 17461, 17462; KEGG R01845; MetaNetX MNXR104279.
- 6-Phospho-D-gluconate + NADP+ => CO2 + NADPH + D-Ribulose 5-phosphate in the cytosol. Phosphogluconate dehydrogenase (EC 1.1.1.351, 1.1.1.44), encoded by k141_191_61 or k141_82_27. Rhea 10116, 10117; KEGG R01528; MetaNetX MNXR100389.
- D-Ribulose 5-phosphate <=> D-Xylulose 5-phosphate in the cytosol. Ribulose 5-phosphate 3-epimerase (EC 5.1.3.1), encoded by k141_198_171 or k141_198_43 or k141_37_116. Rhea 13677, 13678; KEGG R01529; MetaNetX MNXR104083.
- Alpha-D-Ribose 5-phosphate <=> D-Ribulose 5-phosphate in the cytosol. Ribose-5-phosphate isomerase (EC 5.3.1.6), encoded by k141_37_110 or k141_69_13. MetaNetX MNXR104084.
- D-Glucose 6-phosphate <=> Beta D glucose 6 phosphate in the cytosol. Glucose 6 phosphate isomerase (EC 5.1.3.15, 5.3.1.9), encoded by k141_219_2. MetaNetX MNXR99909.
- Beta D glucose 6 phosphate + NADP+ => 6-phospho-D-glucono-1,5-lactone + H+ + NADPH in the cytosol. Beta-D-Glucose-6-phosphate NADP+ 1-oxoreductase (EC 1.1.1.363, 1.1.1.49), encoded by k141_273_74. KEGG R02736; MetaNetX MNXR99903.